A KEGG organism pathway
Organism: Bacillus velezensis AS43.3 (Prokaryotes > Bacteria > Bacilli > Bacillus)
Derived from the reference map by orthology, which does not show that the pathway is active here.

Reactions:
* D-Glucose 1-phosphate => UDP-glucose. UTP + D-Glucose 1-phosphate <=> Diphosphate + UDP-glucose (R00289, EC 2.7.7.9). Catalysed by UTP--glucose-1-phosphate uridylyltransferase: B938_09470, B938_16850.
* D-Glucose 1-phosphate <=> D-Glucose 6-phosphate (R08639, EC 5.4.2.2). Catalysed by phosphoglucomutase: B938_04570.
* D-Glucose 1-phosphate => CDP-glucose. CTP + D-Glucose 1-phosphate <=> Diphosphate + CDP-glucose (R00956, EC 2.7.7.33). Catalysed by glucose-1-phosphate cytidylyltransferase: B938_03565.
* D-Glucose => D-Glucose 6-phosphate. ATP + D-Glucose <=> ADP + D-Glucose 6-phosphate (R00299, EC 2.7.1.2). Catalysed by glucokinase: B938_11975.
* D-Glucose 6-phosphate <=> D-Fructose 6-phosphate (R00771, EC 5.3.1.9). Catalysed by glucose-6-phosphate isomerase: pgi (B938_14535).
* alpha,alpha'-Trehalose 6-phosphate => D-Glucose + D-Glucose 6-phosphate. H2O + alpha,alpha'-Trehalose 6-phosphate <=> D-Glucose + D-Glucose 6-phosphate (R00837, EC 3.2.1.122, 3.2.1.93). Catalysed by trehalose-6-phosphate hydrolase: B938_03830; maltose-6'-phosphate glucosidase: B938_04015.
* alpha,alpha-Trehalose => alpha,alpha'-Trehalose 6-phosphate. alpha,alpha-Trehalose + Protein N(pi)-phospho-L-histidine <=> alpha,alpha'-Trehalose 6-phosphate + Protein histidine (R02780, EC 2.7.1.201). Catalysed by sugar PTS system EIIA component: B938_10535; trehalose PTS system EIIBC or EIIBCA component: B938_03825.
* Cellobiose => 6-Phospho-beta-D-glucosyl-(1,4)-D-glucose. Protein N(pi)-phospho-L-histidine + Cellobiose <=> Protein histidine + 6-Phospho-beta-D-glucosyl-(1,4)-D-glucose (R11172, EC 2.7.1.205). Catalysed by cellobiose PTS system EIIA component: B938_18325, B938_18380; cellobiose PTS system EIIB component: B938_18335, B938_18375; cellobiose PTS system EIIC component: B938_18260, B938_18330, B938_18385.
* 6-Phospho-beta-D-glucosyl-(1,4)-D-glucose => D-Glucose 6-phosphate + D-Glucose. 6-Phospho-beta-D-glucosyl-(1,4)-D-glucose + H2O <=> D-Glucose + D-Glucose 6-phosphate (R00839, EC 3.2.1.86). Catalysed by 6-phospho-beta-glucosidase: B938_18320; 6-phospho-beta-glucosidase: B938_01555, B938_10035, B938_18390, B938_18660.
* Cellulose => Cellodextrin. Cellulose + H2O <=> Cellulose + Cellodextrin (R11307, EC 3.2.1.4). Catalysed by endoglucanase: B938_09365.
* Cellodextrin <=> Cellobiose (R11308, EC 3.2.1.4). Catalysed by endoglucanase: B938_09365.
* Starch <=> Dextrin + Maltose (R02112, EC 3.2.1.1). Catalysed by alpha-amylase: B938_01400.
* Maltose => D-Glucose. Maltose + H2O <=> 2 D-Glucose (R00028, EC 3.2.1.20). Catalysed by alpha-glucosidase: B938_14495.
* Maltose => Maltose 6'-phosphate. Protein N(pi)-phospho-L-histidine + Maltose <=> Protein histidine + Maltose 6'-phosphate (R04111, EC 2.7.1.208). Catalysed by alpha-glucoside PTS system EIICB component: B938_04025; sugar PTS system EIIA component: B938_10535.
* Maltose 6'-phosphate => D-Glucose + D-Glucose 6-phosphate. H2O + Maltose 6'-phosphate <=> D-Glucose + D-Glucose 6-phosphate (R00838, EC 3.2.1.122). Catalysed by maltose-6'-phosphate glucosidase: B938_04015.
* Dextrin => D-Glucose. Dextrin + H2O <=> D-Glucose + Dextrin (R01791, EC 3.2.1.10). Catalysed by oligo-1,6-glucosidase: B938_01300.
* Maltodextrin => Maltose. Maltodextrin + H2O <=> Maltose (R11262, EC 3.2.1.1). Catalysed by alpha-amylase: B938_01400.
* Sucrose => D-Glucose + D-Fructose. Sucrose + H2O <=> D-Fructose + D-Glucose (R00801, EC 3.2.1.10, 3.2.1.20, 3.2.1.26). Catalysed by oligo-1,6-glucosidase: B938_01300; alpha-glucosidase: B938_14495; beta-fructofuranosidase: B938_16330, B938_18075.
* D-Fructose => D-Fructose 6-phosphate. ATP + D-Fructose <=> ADP + D-Fructose 6-phosphate (R00760, EC 2.7.1.4). Catalysed by fructokinase: B938_03000, B938_18395.
* Sucrose => Sucrose 6-phosphate. Sucrose + Protein N(pi)-phospho-L-histidine <=> Sucrose 6-phosphate + Protein histidine (R00811, EC 2.7.1.211). Catalysed by sucrose PTS system EIIBCA or EIIBC component: B938_00890, B938_18080.
* Sucrose 6-phosphate => D-Fructose + D-Glucose 6-phosphate. Sucrose 6-phosphate + H2O <=> D-Fructose + D-Glucose 6-phosphate (R03921, EC 3.2.1.26). Catalysed by beta-fructofuranosidase: B938_16330, B938_18075.
* Isomaltose => D-Glucose. Isomaltose + H2O <=> alpha-D-Glucose + D-Glucose (R01718, EC 3.2.1.10). Catalysed by oligo-1,6-glucosidase: B938_01300.
* Sucrose => Levan + D-Glucose. D-Glucose + Levan <=> Sucrose + Levan (R05140, EC 2.4.1.10). Catalysed by levansucrase: B938_19305.
* Levan <=> Levanbiose (R11311, EC 3.2.1.65). Catalysed by levanase: B938_19310.

Name of this pathway: Starch and sucrose metabolism - Bacillus velezensis AS43.3
KEGG pathway bamp00500
Class: Metabolism > Carbohydrate metabolism
